ABC transporters - Acetobacter pasteurianus IFO 3283-01-42C
KEGG pathway apw02010
Organism: Acetobacter pasteurianus IFO 3283-01-42C (Prokaryotes > Bacteria > Alphaproteobacteria > Acetobacter)
The steps and any description are KEGG's general ones. This genome's genes are matched to them by orthology.
Class: Environmental Information Processing > Membrane transport

The ATP-binding cassette (ABC) transporters form one of the largest known protein families, and are widespread in bacteria, archaea, and eukaryotes. They couple ATP hydrolysis to active transport of a wide variety of substrates such as ions, sugars, lipids, sterols, peptides, proteins, and drugs. The structure of a prokaryotic ABC transporter usually consists of three components; typically two integral membrane proteins each having six transmembrane segments, two peripheral proteins that bind and hydrolyze ATP, and a periplasmic (or lipoprotein) substrate-binding protein. Many of the genes for the three components form operons as in fact observed in many bacterial and archaeal genomes. On the other hand, in a typical eukaryotic ABC transporter, the membrane spanning protein and the ATP-binding protein are fused, forming a multi-domain protein with the membrane-spanning domain (MSD) and the nucleotide-binding domain (NBD).

Interactions and regulation (reference wiring, genes placed by orthology):
  Key: -> activation, -| inhibition, => induced expression, =| repressed expression, --- binding, -+- dissociation, ..> indirect effect, -/- lost interaction, ... state change.
  Sulfate/Thiosulfate is linked to the complex of cysA + cysW + cysT (relation type not given)
  Orthophosphate is linked to the complex of pstB + pstA + pstC + APA42C_03190 [pstS]/APA42C_10340 [pstS] (relation type not given)
  Lipopolysaccharide is linked to the complex of APA42C_04100 [wzt]/APA42C_23050 [wzt] + APA42C_04110 [wzm]/APA42C_23040 [wzm] (relation type not given)
  Alkanesulfonate is linked to the complex of APA42C_09590 [ssuB]/APA42C_13680 [ssuB] + APA42C_09580 [ssuC]/APA42C_13690 [ssuC] + APA42C_09570 [ssuA]/APA42C_13670 [ssuA] (relation type not given)
  Lipoprotein is linked to the complex of lolD + lolCE (relation type not given)
  Lipopolysaccharide is linked to the complex of APA42C_06800 [lptB] + yjgPQ (relation type not given)
  Heme is linked to the complex of ccmA + ccmB + ccmC (relation type not given)
  Betaine/Choline/L-Proline is linked to APA42C_11790 [proX] (relation type not given)
  D-Methionine is linked to the complex of APA42C_21910 [metN] + APA42C_21900 [metI] + APA42C_21920 [metQ] (relation type not given)
  Urea is linked to the complex of APA42C_01620 [urtE]/APA42C_23290 [urtE] + APA42C_01610 [urtD]/APA42C_23300 [urtD] + APA42C_01600 [urtC]/APA42C_23310 [urtC] + APA42C_01590 [urtB]/APA42C_23320 [urtB] + APA42C_01580 [urtA]/APA42C_23330 [urtA] (relation type not given)
  Phospholipid is linked to the complex of APA42C_06950 [mlaF]/APA42C_08840 [mlaF]/APA42C_24390 [mlaF] + APA42C_06960 [mlaE]/APA42C_08830 [mlaE]/APA42C_24380 [mlaE] + ttg2D/ttg1D + ttg2C/APA42C_08850 [mlaD]/APA42C_24400 [mlaD] (relation type not given)

Genes:
  APA42C_01350: thiosulphate-binding protein [K23163]
  cysT (APA42C_01300): sulfate transporter permease protein CysT [K02046]
  cysW (APA42C_01290): sulfate transporter permease protein CysW [K02047]
  cysA (APA42C_01280): sulfate transporter ATP-binding protein CysA [K02045; EC 7.3.2.3]
  APA42C_09570: nitrate/sulfonate/bicarbonate transporter substrate-binding periplasmic protein [K15553]
  APA42C_13670: aliphatic sulphonate transporter substrate-binding periplasmic protein [K15553]
  APA42C_09580: nitrate/sulfonate/bicarbonate transporter permease protein [K15554]
  APA42C_13690: aliphatic sulfonates transporter permease protein [K15554]
  APA42C_09590: nitrate/sulfonate/bicarbonate transporter ATP-binding protein [K15555; EC 7.6.2.14]
  APA42C_13680: aliphatic sulfonates transporter ATP-binding protein [K15555; EC 7.6.2.14]
  APA42C_11790: glycine/betaine transporter substrate-binding periplasmic protein [K02002]
  ttg2D (APA42C_02140): toluene transporter auxiliary component Ttg2D [K07323]
  ttg1D (APA42C_03960): toluene transporter auxiliary component Ttg1D [K07323]
  ttg2C (APA42C_02300): toluene transporter substrate-binding periplasmic protein Ttg2C [K02067]
  APA42C_08850: ABC transporter substrate-binding periplasmic protein [K02067]
  ttg2C (APA42C_11370): toluene transporter substrate-binding periplasmic protein Ttg2C [K02067]
  APA42C_24400: paraquat-inducible protein B [K02067]
  APA42C_06960: ABC transporter permease protein [K02066]
  APA42C_08830: ABC transporter permease protein [K02066]
  APA42C_24380: ABC transporter permease protein [K02066]
  APA42C_06950: ABC transporter ATP-binding protein [K02065]
  APA42C_08840: ABC transporter ATP-binding protein [K02065]
  APA42C_24390: ABC transporter ATP-binding protein [K02065]
  APA42C_03190: phosphate-binding periplasmic protein [K02040]
  APA42C_10340: phosphate-binding periplasmic protein [K02040]
  pstC (APA42C_24790): phosphate transporter permease protein PstC [K02037]
  pstA (APA42C_24780): phosphate transporter permease protein PstA [K02038]
  pstB (APA42C_24770): phosphate transporter ATP-binding protein PstB [K02036; EC 7.3.2.1]
  APA42C_21920: D-methionine transporter substrate-binding periplasmic protein [K02073]
  APA42C_21900: D-methionine transporter permease protein [K02072]
  APA42C_21910: D-methionine transporter ATP-binding protein [K02071]
  APA42C_01580: amide-urea transporter substrate-binding periplasmic protein [K11959]
  APA42C_23330: urea short-chain amide or branched-chain amino acid transporter periplasmic substrate-binding protein [K11959]
  APA42C_01590: amide-urea transporter permease protein [K11960]
  APA42C_23320: urea short-chain amide or branched-chain amino acid transporter permease protein [K11960]
  APA42C_01600: amide-urea transporter permease protein [K11961]
  APA42C_23310: urea short-chain amide or branched-chain amino acid transporter permease protein [K11961]
  APA42C_01610: amide-urea transporter ATP-binding protein [K11962]
  APA42C_23300: urea short-chain amide or branched-chain amino acid transporter ATP-binding protein [K11962]
  APA42C_01620: amide-urea transporter ATP-binding protein [K11963]
  APA42C_23290: urea short-chain amide or branched-chain amino acid transporter ATP-binding protein [K11963]
  APA42C_04110: polysaccharide/O-antigene exporter permease protein [K09690]
  APA42C_23040: polysaccharide/O-antigene exporter permease protein [K09690]
  APA42C_04100: O-antigene exporter ATP-binding protein [K09691; EC 7.5.2.14]
  APA42C_23050: polysaccharide/O-antigene exporter ATP-binding protein [K09691; EC 7.5.2.14]
  lolCE (APA42C_16260): lipoprotein releasing system transmembrane protein LolC/E [K09808]
  lolD (APA42C_16250): lipoprotein releasing system ATP-binding protein LolD [K09810; EC 7.6.2.-]
  APA42C_08980: hypothetical protein [K02196]
  ccmC (APA42C_08990): heme exporter protein C [K02195]
  ccmB (APA42C_25140): heme exporter protein B [K02194]
  ccmA (APA42C_25130): heme exporter ATP-binding protein A [K02193; EC 7.6.2.5]
  yjgPQ (APA42C_10010): transporter YjgP/YjgQ [K07091]
  yjgPQ (APA42C_16100): transporter YjgP/YjgQ [K07091]
  yjgPQ (APA42C_10000): transporter YjgP/YjgQ [K11720]
  yjgPQ (APA42C_16110): transporter YjgP/YjgQ [K11720]
  APA42C_06800: ABC transporter ATP-binding protein [K06861; EC 7.5.2.5]
  ftsX (APA42C_10170): cell division protein FtsX [K09811]
  ftsE (APA42C_10180): cell division ATP-binding protein FtsE [K09812]
  APA42C_09770: ABC transporter ATP-binding [K11085; EC 7.5.2.6]
  APA42C_24470: ABC transporter ATP-binding protein [K11004]
  APA42C_03260: bacteriocin/lantibiotic exporter permease protein [K13409]
  hlyB_msbA (APA42C_16700): multidrug resistance transporter ATP-binding protein HlyB/MsbA [K24821]
  APA42C_12610: ABC transporter ATP-binding protein [K16012]
  cydC (APA42C_15400): ATP-binding CydC [K16012]
  APA42C_12620: ABC transporter ATP-binding protein [K16013]
  cydD (APA42C_15410): ABC transporter ATP-binding CydD [K16013]
  APA42C_13300: ABC transporter ATP-binding protein [K02471]
  APA42C_40850: ABC transporter ATP-binding protein [K02471]
